One subsystem of Brevundimonas-naejangsanensis (paromita98/RECONSTRUCTION-OF-GENOME-SCALE-METABOLIC-MODEL), a genome-scale metabolic model of Brevundimonas naejangsanensis: 10 reactions and 8 genes.

- L-Serine + Homocysteine ⇌ H2O + Cystathionine in the cytosol. L-Serine hydro-lyase (adding homocysteine) (EC 4.2.1.22, 4.2.1.21), encoded by NZ_CP032707_1_2205674_2207035.
- H2O + Cystathionine → NH3 + 2-Oxobutyrate + L-Cysteine in the cytosol. L-cystathionine cysteine-lyase (deaminating; 2-oxobutanoate-forming) (EC 4.4.1.1, 4.2.1.15), encoded by NZ_CP032707_1_117154_118422 or NZ_CP032707_1_2207085_2208209 or NZ_CP032707_1_457311_458441 or NZ_CP032707_1_954593_955837.
- H2O + L-Cysteine → H+ + Pyruvate + NH3 + H2S in the cytosol. L-Cysteine hydrogen-sulfide-lyase (deaminating; pyruvate-forming) (EC 4.4.1.1, 4.2.1.15), encoded by NZ_CP032707_1_117154_118422 or NZ_CP032707_1_2207085_2208209 or NZ_CP032707_1_2831237_2832364 or NZ_CP032707_1_457311_458441 or NZ_CP032707_1_954593_955837.
- H2O + L-Cystine ⇌ Pyruvate + NH3 + Thiocysteine in the cytosol. L-Cystine L-Cysteine-lyase (deaminating) (EC 4.4.1.1, 4.2.1.15), encoded by NZ_CP032707_1_117154_118422 or NZ_CP032707_1_2207085_2208209 or NZ_CP032707_1_2831237_2832364 or NZ_CP032707_1_457311_458441 or NZ_CP032707_1_954593_955837.
- H+ + L-Serine + H2S ⇌ H2O + L-Cysteine in the cytosol. L-serine hydro-lyase (adding hydrogen sulfide, L-cysteine-forming) (EC 4.2.1.22, 4.2.1.21), encoded by NZ_CP032707_1_2205674_2207035.
- H2O + Selenomethionine ⇌ NH3 + 2-Oxobutyrate + Methaneselenol in the cytosol. Selenomethionine methanethiol-lyase (deaminating) (EC 4.4.1.1, 4.2.1.15), encoded by NZ_CP032707_1_117139_118419 or NZ_CP032707_1_2207085_2208209 or NZ_CP032707_1_457311_458441 or NZ_CP032707_1_954605_955834.
- H2O + Selenocystathionine ⇌ NH3 + 2-Oxobutyrate + Selenocysteine in the cytosol. Selenocystathionine Lysteine-lyase (deaminating) (EC 4.4.1.1, 4.2.1.15), encoded by NZ_CP032707_1_117154_118422 or NZ_CP032707_1_2207085_2208209 or NZ_CP032707_1_457311_458441 or NZ_CP032707_1_954593_955837.
- L-Serine + Selenohomocysteine ⇌ H2O + Selenocystathionine in the cytosol. L-Serine hydro-lyase (adding homocysteine) (EC 4.2.1.22, 4.2.1.21), encoded by NZ_CP032707_1_2205674_2207035.
- H2O + 2-Aminobut-2-enoate → NH3 + 2-Oxobutyrate in the cytosol. 2-Aminobut-2-enoate aminohydrolase (spontaneous) (EC 4.4.1.1, 4.2.1.15), encoded by NZ_CP032707_1_117139_118419 or NZ_CP032707_1_2207085_2208209 or NZ_CP032707_1_457311_458441 or NZ_CP032707_1_954605_955834.
- L-Serine + Homocysteine ⇌ H2O + (2R)-2-azaniumyl-4-{[(2R)-2-azaniumyl-2-carboxylatoethyl]sulfanyl}butanoate in the cytosol. L-serine hydro-lyase (adding homocysteine; L-cystathionine-forming) (EC 4.2.1.22, 4.2.1.21), encoded by NZ_CP032707_1_2205674_2207035.

Subsystem: L-cysteine biosynthesis III (from L-homocysteine)